One subsystem of MD3 (SystemsBioinformatics/pub-data), a genome-scale metabolic model of Pseudomonas putida KT2440: 48 reactions and 4 genes.

1. N6 acetyl LL 2 6 diaminoheptanedioate amidohydrolase
   N6 Acetyl LL 2 6 diaminopimelate + H2O ⇌ LL-2,6-Diaminoheptanedioate + Acetate  (cytosol)
   Genes: PP_2704

2. D amino acid oxidase, EC 1.4.3.19, 1.4.3.3
   D-Alanine + H2O + O2 → Hydrogen peroxide + Ammonium + Pyruvate  (cytosol)
   Genes: PP_0612

3. Glycine oxidase, EC 1.4.3.19, 1.4.3.3
   Glycine + H2O + O2 → Glyoxylate + Hydrogen peroxide + Ammonium  (cytosol)
   Genes: PP_0612

4. Isoleucine dehydrogenase, EC 1.4.1.9
   H2O + L-Isoleucine + NAD+ ⇌ R 2 Oxo 3 methylpentanoate + H+ + NADH + Ammonium  (cytosol)
   Genes: PP_4617

5. L amino acid ligase  L glycine L glycine
   ATP + 2 Glycine → ADP + Glycylglycine + H+ + Phosphate  (cytosol)
   Genes: PP_0730

6. L amino acid ligase  Thr Thr
   ATP + 2 L-Threonine → ADP + H+ + Phosphate + Thr Thr  (cytosol)
   Genes: PP_0730

7. L amino acid ligase  Ala Val
   L-Alanine + ATP + L-Valine → ADP + Ala Val + H+ + Phosphate  (cytosol)
   Genes: PP_0730

8. L amino acid ligase  Ser Val
   ATP + L-Serine + L-Valine → ADP + H+ + Phosphate + Ser Val  (cytosol)
   Genes: PP_0730

9. L amino acid ligase  Gly Leu
   ATP + Glycine + L-Leucine → ADP + Gly Leu + H+ + Phosphate  (cytosol)
   Genes: PP_0730

10. L amino acid ligase  ser leu
   ATP + L-Leucine + L-Serine → ADP + H+ + Phosphate + Ser Leu  (cytosol)
   Genes: PP_0730

11. L amino acid ligase  Ala Leu
   L-Alanine + ATP + L-Leucine → ADP + Ala Leu + H+ + Phosphate  (cytosol)
   Genes: PP_0730

12. L amino acid ligase  Thr Leu
   ATP + L-Leucine + L-Threonine → ADP + H+ + Phosphate + Thr Leu  (cytosol)
   Genes: PP_0730

13. L amino acid ligase  Ala Ile
   L-Alanine + ATP + L-Isoleucine → ADP + Ala Ile + H+ + Phosphate  (cytosol)
   Genes: PP_0730

14. L amino acid ligase  Ser Ile
   ATP + L-Isoleucine + L-Serine → ADP + H+ + Phosphate + Ser Ile  (cytosol)
   Genes: PP_0730

15. L amino acid ligase  Gly Met
   ATP + Glycine + L-Methionine → ADP + Gly Met + H+ + Phosphate  (cytosol)
   Genes: PP_0730

16. L amino acid ligase  L alanylglycine
   L-Alanine + ATP + Glycine → L alanylglycine + ADP + H+ + Phosphate  (cytosol)
   Genes: PP_0730

17. L amino acid ligase  Ala Met
   L-Alanine + ATP + L-Methionine → ADP + Ala Met + H+ + Phosphate  (cytosol)
   Genes: PP_0730

18. L amino acid ligase  Ser Met
   ATP + L-Methionine + L-Serine → ADP + H+ + Phosphate + Ser Met  (cytosol)
   Genes: PP_0730

19. L amino acid ligase  Thr Met
   ATP + L-Methionine + L-Threonine → ADP + H+ + Phosphate + Thr Met  (cytosol)
   Genes: PP_0730

20. L amino acid ligase  met met
   ATP + 2 L-Methionine → ADP + H+ + Met Met + Phosphate  (cytosol)
   Genes: PP_0730

21. L amino acid ligase  gly phe
   ATP + Glycine + L-Phenylalanine → ADP + Gly Phe + H+ + Phosphate  (cytosol)
   Genes: PP_0730

22. L amino acid ligase  Ala phe
   L-Alanine + ATP + L-Phenylalanine → ADP + Ala Phe + H+ + Phosphate  (cytosol)
   Genes: PP_0730

23. L amino acid  ser phe
   ATP + L-Phenylalanine + L-Serine → ADP + H+ + Phosphate + Ser Phe  (cytosol)
   Genes: PP_0730

24. L amino acid ligase  Thr Phe
   ATP + L-Phenylalanine + L-Threonine → ADP + H+ + Phosphate + Thr Phe  (cytosol)
   Genes: PP_0730

25. L amino acid ligase  met phe
   ATP + L-Methionine + L-Phenylalanine → ADP + H+ + Met Phe + Phosphate  (cytosol)
   Genes: PP_0730

26. L amino acid ligase  gly tyr
   ATP + Glycine + L-Tyrosine → ADP + Gly Try + H+ + Phosphate  (cytosol)
   Genes: PP_0730

27. L amino acid ligase  L serylglycine
   ATP + Glycine + L-Serine → L Serylglycine + ADP + H+ + Phosphate  (cytosol)
   Genes: PP_0730

28. L amino acid  Ala Tyr
   L-Alanine + ATP + L-Tyrosine → ADP + Ala Tyr + H+ + Phosphate  (cytosol)
   Genes: PP_0730

29. L amino acid ligase  Ser Tyr
   ATP + L-Serine + L-Tyrosine → ADP + H+ + Phosphate + Ser Tyr  (cytosol)
   Genes: PP_0730

30. L amino acid ligase  Met Tyr
   ATP + L-Methionine + L-Tyrosine → ADP + H+ + Met Tyr + Phosphate  (cytosol)
   Genes: PP_0730

31. L amino acid ligase  ala trp
   L-Alanine + ATP + L-Tryptophan → ADP + Ala Trp + H+ + Phosphate  (cytosol)
   Genes: PP_0730

32. L amino acid ligase  ser trp
   ATP + L-Serine + L-Tryptophan → ADP + H+ + Phosphate + Ser Trp  (cytosol)
   Genes: PP_0730

33. L amino acid ligase  gly gln
   ATP + L-Glutamine + Glycine → ADP + Gly Gln + H+ + Phosphate  (cytosol)
   Genes: PP_0730

34. L amino acid ligase  ala gln, EC 6.3.2.28
   L-Alanine + ATP + L-Glutamine → ADP + Ala Gln + H+ + Phosphate  (cytosol)
   Genes: PP_0730

35. L amino acid ligase  ser gln
   ATP + L-Glutamine + L-Serine → ADP + H+ + Phosphate + Ser Gln  (cytosol)
   Genes: PP_0730

36. L amino acid ligase  thr gln
   ATP + L-Glutamine + L-Threonine → ADP + H+ + Phosphate + Thr Gln  (cytosol)
   Genes: PP_0730

37. L amino acid ligase  ala asn
   L-Alanine + L-Asparagine + ATP → ADP + Ala Asn + H+ + Phosphate  (cytosol)
   Genes: PP_0730

38. L amino acid ligase  thr gly
   ATP + Glycine + L-Threonine → Thr Gly + ADP + H+ + Phosphate  (cytosol)
   Genes: PP_0730

39. L amino acid ligase  ala his
   L-Alanine + ATP + L-Histidine → ADP + Ala His + H+ + Phosphate  (cytosol)
   Genes: PP_0730

40. L amino acid ligase  ser his
   ATP + L-Histidine + L-Serine → ADP + H+ + Phosphate + Ser His  (cytosol)
   Genes: PP_0730

41. L amino acid ligase  met his
   ATP + L-Histidine + L-Methionine → ADP + H+ + Met His + Phosphate  (cytosol)
   Genes: PP_0730

42. L amino acid ligase  Ala Ala
   2 L-Alanine + ATP → ADP + Ala Ala + H+ + Phosphate  (cytosol)
   Genes: PP_0730

43. L amino acid ligase  Ser Ala
   L-Alanine + ATP + L-Serine → ADP + H+ + Phosphate + Ser Ala  (cytosol)
   Genes: PP_0730

44. L amino acid ligase  Ala Ser
   L-Alanine + ATP + L-Serine → ADP + Ala Ser + H+ + Phosphate  (cytosol)
   Genes: PP_0730

45. L amino acid ligase  Ser Ser
   ATP + 2 L-Serine → ADP + H+ + Phosphate + Ser Ser  (cytosol)
   Genes: PP_0730

46. L amino acid ligase  Gly Cys
   ATP + L-Cysteine + Glycine → ADP + Gly Cys + H+ + Phosphate  (cytosol)
   Genes: PP_0730

47. L leucine dehydrogenase, EC 1.4.1.9
   H2O + L-Leucine + NAD+ ⇌ 4-Methyl-2-oxopentanoate + H+ + NADH + Ammonium  (cytosol)
   Genes: PP_4617

48. Valine dehydrogenase, EC 1.4.1.23, 1.4.1.9
   H2O + NAD+ + L-Valine ⇌ 3-Methyl-2-oxobutanoate + H+ + NADH + Ammonium  (cytosol)
   Genes: PP_4617

Genes: PP_2704, PP_0612, PP_4617, PP_0730

Subsystem: Amino acids and related molecules